A KEGG organism pathway
Organism: Cronobacter sakazakii ATCC BAA-894 (Prokaryotes > Bacteria > Enterobacteria > Cronobacter)
The steps and any description are KEGG's general ones. This genome's genes are matched to them by orthology.

[Genes]
* ESA_02433: hypothetical protein [K02945]
* ESA_03173: hypothetical protein [K02967]
* ESA_00011: hypothetical protein [K02982]
* ESA_00030: hypothetical protein [K02986]
* ESA_00024: hypothetical protein [K02988]
* ESA_00200: hypothetical protein [K02990]
* ESA_04400: hypothetical protein [K02992]
* ESA_00020: hypothetical protein [K02994]
* ESA_03616: hypothetical protein [K02996]
* ESA_00001: hypothetical protein [K02946]
* ESA_00029: hypothetical protein [K02952]
* ESA_00019: hypothetical protein [K02954]
* ESA_00646: hypothetical protein [K02959]
* ESA_00014: hypothetical protein [K02961]
* ESA_00202: hypothetical protein [K02963]
* ESA_00008: hypothetical protein [K02965]
* ESA_03314: hypothetical protein [K02968]
* ESA_03695: hypothetical protein [K02863]
* ESA_00007: hypothetical protein [K02886]
* ESA_00002: hypothetical protein [K02906]
* ESA_00004: hypothetical protein [K02926]
* ESA_00018: hypothetical protein [K02931]
* ESA_00021: hypothetical protein [K02933]
* ESA_03692: hypothetical protein [K02935]
* ESA_00203: hypothetical protein [K02939]
* ESA_03693: hypothetical protein [K02864]
* ESA_03696: hypothetical protein [K02867]
* ESA_03617: hypothetical protein [K02871]
* ESA_00015: hypothetical protein [K02874]
* ESA_00026: hypothetical protein [K02876]
* ESA_00032: hypothetical protein [K02879]
* ESA_00023: hypothetical protein [K02881]
* ESA_00649: hypothetical protein [K02884]
* ESA_02118: hypothetical protein [K02887]
* ESA_00010: hypothetical protein [K02890]
* ESA_00005: hypothetical protein [K02892]
* ESA_00016: hypothetical protein [K02895]
* ESA_01051: hypothetical protein [K02897]
* ESA_03578: hypothetical protein [K02899]
* ESA_00013: hypothetical protein [K02904]
* ESA_00025: hypothetical protein [K02907]
* ESA_03824: hypothetical protein [K02909]
* ESA_02814: hypothetical protein [K02909]
* ESA_02256: hypothetical protein [K02911]
* ESA_04095: hypothetical protein [K02913]
* ESA_02120: hypothetical protein [K02916]
* ESA_02813: hypothetical protein [K02919]
* ESA_00028: hypothetical protein [K02919]
* ESA_00047: small subunit ribosomal RNA [K01977]
* ESA_00663: small subunit ribosomal RNA [K01977]
* ESA_03137: small subunit ribosomal RNA [K01977]
* ESA_04030: small subunit ribosomal RNA [K01977]
* ESA_03669: small subunit ribosomal RNA [K01977]
* ESA_03709: small subunit ribosomal RNA [K01977]
* ESA_03798: small subunit ribosomal RNA [K01977]
* ESA_04408: 23S ribosomal RNA [K01980]
* ESA_00051: 5S ribosomal RNA [K01985]
* ESA_03706: 5S ribosomal RNA [K01985]
* ESA_04032: 5S ribosomal RNA [K01985]
* ESA_03134: 5S ribosomal RNA [K01985]
* ESA_03794: 5S ribosomal RNA [K01985]
* ESA_00668: 5S ribosomal RNA [K01985]
* ESA_03665: 5S ribosomal RNA [K01985]
* ESA_03663: 5S ribosomal RNA [K01985]

The pathway described above: Ribosome - Cronobacter sakazakii ATCC BAA-894
KEGG pathway esa03010
Class: Genetic Information Processing > Translation
